Pathway: Metabolic pathways - Sulfuriferula sp. AH1 (part 6 of 6)
KEGG pathway sulf01100
Organism: Sulfuriferula sp. AH1 (Prokaryotes > Bacteria > Betaproteobacteria > Sulfuriferula)
Derived from the reference map by orthology, which does not show that the pathway is active here.

Further reactions
- L-Alanine <=> D-Alanine (R00401, EC 5.1.1.1). Catalysed by alanine racemase: CAP31_13815.
- Formate <=> CO2. Formate + NAD+ <=> H+ + CO2 + NADH (R00519, EC 1.17.1.9). Catalysed by formate dehydrogenase major subunit: CAP31_07135, CAP31_07140; formate dehydrogenase iron-sulfur subunit: CAP31_07130; formate dehydrogenase subunit gamma: CAP31_07125.
- 4-Guanidinobutanamide <=> 4-Guanidinobutanoate. 4-Guanidinobutanamide + H2O <=> 4-Guanidinobutanoate + Ammonia (R03180, EC 3.5.1.4). Catalysed by amidase: amiE.
- Indole <=> L-Tryptophan. L-Serine + Indole <=> L-Tryptophan + H2O (R00674, EC 4.2.1.20). Catalysed by tryptophan synthase alpha chain: CAP31_02980; tryptophan synthase beta chain: CAP31_02975.
- Tryptamine <=> Indole-3-acetaldehyde. Tryptamine + H2O + Oxygen <=> Indole-3-acetaldehyde + Ammonia + Hydrogen peroxide (R02173, EC 1.4.3.4). Catalysed by monoamine oxidase: CAP31_00055.
- Thymine <=> Thymidine. Thymidine + Orthophosphate <=> Thymine + 2-Deoxy-D-ribose 1-phosphate (R01570, EC 2.4.2.2). Catalysed by purine/pyrimidine-nucleoside phosphorylase: CAP31_03535.
- dTTP <=> dTMP. dTTP + H2O <=> dTMP + Diphosphate (R11323, EC 3.6.1.-). Catalysed by nucleoside triphosphate pyrophosphatase: CAP31_02460.
- Thymidine <=> dTMP. dTMP + H2O <=> Thymidine + Orthophosphate (R01569, EC 3.1.3.5). Catalysed by 5'/3'-nucleotidase: CAP31_03345.
- 7,8-Diaminononanoate <=> 8-Amino-7-(carboxyamino)nonanoate. 7,8-Diaminononanoate + CO2 <=> 8-Amino-7-(carboxyamino)nonanoate (R12933, EC 6.3.3.3). Catalysed by dethiobiotin synthetase: CAP31_01720.
- Biotin <=> Biotinyl-5'-AMP. ATP + Biotin <=> Diphosphate + Biotinyl-5'-AMP (R01074, EC 6.3.4.15). Catalysed by BirA family transcriptional regulator, biotin operon repressor / biotin---[acetyl-CoA-carboxylase] ligase: CAP31_13705.
- Biotinyl-5'-AMP <=> Holo-[carboxylase]. Biotinyl-5'-AMP + Apo-[carboxylase] <=> AMP + Holo-[carboxylase] (R05145, EC 6.3.4.15). Catalysed by BirA family transcriptional regulator, biotin operon repressor / biotin---[acetyl-CoA-carboxylase] ligase: CAP31_13705.
- Urea <=> Urea-1-carboxylate. ATP + Urea + HCO3- <=> ADP + Orthophosphate + Urea-1-carboxylate (R00774, EC 6.3.4.6). Catalysed by urea/guanidine carboxylase: CAP31_06610.
- Urea-1-carboxylate <=> CO2. Urea-1-carboxylate + H2O <=> 2 CO2 + 2 Ammonia (R00005, EC 3.5.1.54). Catalysed by allophanate hydrolase: CAP31_06615.
- Urea <=> HCO3-. Urea + 2 H2O <=> HCO3- + 2 Ammonia (R13420, EC 3.5.1.5). Catalysed by urease subunit alpha: CAP31_06750; urease subunit beta: CAP31_06745; urease subunit gamma: CAP31_06740.
- alpha-Maltose 1-phosphate <=> Amylose. alpha-Maltose 1-phosphate + Amylose(n) <=> Orthophosphate + Amylose(n+2) (R09994, EC 2.4.99.16). Catalysed by starch synthase (maltosyl-transferring): CAP31_06095.
- Starch <=> Dextrin. Starch <=> Dextrin + Maltose (R02112, EC 3.2.1.1). Catalysed by maltose alpha-D-glucosyltransferase / alpha-amylase: CAP31_06100.
- Maltodextrin <=> Maltose. Maltodextrin + H2O <=> Maltose (R11262, EC 3.2.1.1). Catalysed by maltose alpha-D-glucosyltransferase / alpha-amylase: CAP31_06100.
- Maltose <=> alpha,alpha-Trehalose (R01557, EC 5.4.99.16). Catalysed by maltose alpha-D-glucosyltransferase / alpha-amylase: CAP31_06100.
- Maltose <=> D-Glucose. Amylose + n D-Glucose <=> n Maltose (R05196, EC 2.4.1.25). Catalysed by 4-alpha-glucanotransferase: CAP31_06125, CAP31_10285.
- S-Adenosyl-L-homocysteine <=> S-Inosyl-L-homocysteine. S-Adenosyl-L-homocysteine + H2O <=> S-Inosyl-L-homocysteine + Ammonia (R00193, EC 3.5.4.28). Catalysed by 5-methylthioadenosine/S-adenosylhomocysteine deaminase: CAP31_10035.
- 7,8-Dihydrobiopterin <=> Biopterin. 7,8-Dihydrobiopterin + NADP+ <=> Biopterin + NADPH + H+ (R12644, EC 1.5.1.33). Catalysed by pteridine reductase: CAP31_02230.
- Tetrahydrobiopterin <=> Biopterin. Tetrahydrobiopterin + 2 NADP+ <=> Biopterin + 2 NADPH + 2 H+ (R01812, EC 1.5.1.33). Catalysed by pteridine reductase: CAP31_02230.
- Tetrahydrobiopterin <=> 7,8-Dihydrobiopterin. Tetrahydrobiopterin + NADP+ <=> 7,8-Dihydrobiopterin + NADPH + H+ (R11765, EC 1.5.1.3, 1.5.1.33). Catalysed by dihydrofolate reductase: CAP31_10165; pteridine reductase: CAP31_02230.
- O-Acetyl-L-serine <=> S-Sulfo-L-cysteine. O-Acetyl-L-serine + Thiosulfate <=> S-Sulfo-L-cysteine + Acetate (R03132, EC 2.5.1.144). Catalysed by S-sulfo-L-cysteine synthase (O-acetyl-L-serine-dependent): CAP31_07815.
- Tyramine <=> 4-Hydroxyphenylacetaldehyde. Tyramine + H2O + Oxygen <=> 4-Hydroxyphenylacetaldehyde + Ammonia + Hydrogen peroxide (R02382, EC 1.4.3.4). Catalysed by monoamine oxidase: CAP31_00055.
- Reduced FMN <=> Dimethylbenzimidazole. Reduced FMN + Oxygen <=> Dimethylbenzimidazole + D-Erythrose 4-phosphate + H2O (R09083, EC 1.13.11.79). Catalysed by 5,6-dimethylbenzimidazole synthase: CAP31_14150.
- Reduced FMN <=> Prenylated FMNH2. Dimethylallyl phosphate + Reduced FMN <=> Prenylated FMNH2 + Orthophosphate (R11225, EC 2.5.1.129). Catalysed by flavin prenyltransferase: CAP31_13215.
- S-(Hydroxymethyl)glutathione <=> S-Formylglutathione. S-(Hydroxymethyl)glutathione + NAD+ <=> S-Formylglutathione + NADH + H+ (R06983, EC 1.1.1.284). Catalysed by S-(hydroxymethyl)glutathione dehydrogenase / alcohol dehydrogenase: CAP31_01570.
- S-Formylglutathione <=> Formate. S-Formylglutathione + H2O <=> Formate + Glutathione (R00527, EC 3.1.2.12). Catalysed by S-formylglutathione hydrolase: CAP31_01575.
- Methylamine <=> N-Methyl-L-glutamate. Methylamine + L-Glutamate <=> Ammonia + N-Methyl-L-glutamate (R01586, EC 2.1.1.21). Catalysed by methylamine---glutamate N-methyltransferase subunit A: CAP31_06910; methylamine---glutamate N-methyltransferase subunit B: CAP31_06915; methylamine---glutamate N-methyltransferase subunit C: CAP31_06920.
- Molybdoenzyme molybdenum cofactor <=> Guanylyl molybdenum cofactor. Molybdoenzyme molybdenum cofactor + GTP <=> Guanylyl molybdenum cofactor + Diphosphate (R11581, EC 2.7.7.77). Catalysed by molybdenum cofactor guanylyltransferase: CAP31_00355, CAP31_09110.
- Dopamine <=> 3,4-Dihydroxyphenylacetaldehyde. Dopamine + H2O + Oxygen <=> 3,4-Dihydroxyphenylacetaldehyde + Ammonia + Hydrogen peroxide (R04300, EC 1.4.3.4). Catalysed by monoamine oxidase: CAP31_00055.
- 3-Methoxytyramine <=> 3-Methoxy-4-hydroxyphenylacetaldehyde. 3-Methoxytyramine + H2O + Oxygen <=> 3-Methoxy-4-hydroxyphenylacetaldehyde + Hydrogen peroxide + Ammonia (R04890, EC 1.4.3.4). Catalysed by monoamine oxidase: CAP31_00055.
- Propanoate <=> Propanoyl-CoA. ATP + Propanoate + CoA <=> AMP + Diphosphate + Propanoyl-CoA (R00925, EC 6.2.1.1). Catalysed by acetyl-CoA synthetase: CAP31_04890.
- Propanoate <=> Propanoyl phosphate. ATP + Propanoate <=> ADP + Propanoyl phosphate (R01353, EC 2.7.2.1). Catalysed by acetate kinase: CAP31_04290.
- myo-Inositol 4-phosphate <=> myo-Inositol. myo-Inositol 4-phosphate + H2O <=> myo-Inositol + Orthophosphate (R01186, EC 3.1.3.25). Catalysed by myo-inositol-1(or 4)-monophosphatase: CAP31_00935, CAP31_08740.
- 5-Hydroxy-N-formylkynurenine <=> 5-Hydroxykynurenine. 5-Hydroxy-N-formylkynurenine + H2O <=> 5-Hydroxykynurenine + Formate (R04911, EC 3.5.1.9). Catalysed by arylformamidase: CAP31_02705.
- L-Noradrenaline <=> 3,4-Dihydroxymandelaldehyde. L-Noradrenaline + H2O + Oxygen <=> 3,4-Dihydroxymandelaldehyde + Ammonia + Hydrogen peroxide (R02532, EC 1.4.3.4). Catalysed by monoamine oxidase: CAP31_00055.
- 3,4-Dihydroxymandelaldehyde <=> L-Adrenaline. L-Adrenaline + H2O + Oxygen <=> 3,4-Dihydroxymandelaldehyde + Methylamine + Hydrogen peroxide (R02919, EC 1.4.3.4). Catalysed by monoamine oxidase: CAP31_00055.
- L-Metanephrine <=> 3-Methoxy-4-hydroxyphenylglycolaldehyde. L-Metanephrine + H2O + Oxygen <=> 3-Methoxy-4-hydroxyphenylglycolaldehyde + Hydrogen peroxide + Methylamine (R04894, EC 1.4.3.4). Catalysed by monoamine oxidase: CAP31_00055.
- 3,4-Dihydroxymandelaldehyde <=> 3,4-Dihydroxyphenylethyleneglycol. 3,4-Dihydroxyphenylethyleneglycol + NAD+ <=> 3,4-Dihydroxymandelaldehyde + NADH + H+ (R04880, EC 1.1.1.1). Catalysed by S-(hydroxymethyl)glutathione dehydrogenase / alcohol dehydrogenase: CAP31_01570.
- L-Normetanephrine <=> 3-Methoxy-4-hydroxyphenylglycolaldehyde. L-Normetanephrine + H2O + Oxygen <=> 3-Methoxy-4-hydroxyphenylglycolaldehyde + Ammonia + Hydrogen peroxide (R04893, EC 1.4.3.4). Catalysed by monoamine oxidase: CAP31_00055.
- Creatinine <=> Creatine. Creatinine + H2O <=> Creatine (R01884, EC 3.5.2.10). Catalysed by creatinine amidohydrolase: CAP31_06650.
- 3'-Phosphoadenylyl sulfate <=> Adenylyl sulfate. 3'-Phosphoadenylyl sulfate + H2O <=> Adenylyl sulfate + Orthophosphate (R00508, EC 3.1.3.7). Catalysed by 3'(2'), 5'-bisphosphate nucleotidase: CAP31_04440.
- sn-Glycerol 3-phosphate <=> Glycerone phosphate. sn-Glycerol 3-phosphate + NAD+ <=> Glycerone phosphate + NADH + H+ (R00842, EC 1.1.1.94). Catalysed by glycerol-3-phosphate dehydrogenase (NAD(P)+): CAP31_12595.
- sn-Glycerol 3-phosphate <=> Glycerone phosphate. sn-Glycerol 3-phosphate + NADP+ <=> Glycerone phosphate + NADPH + H+ (R00844, EC 1.1.1.94). Catalysed by glycerol-3-phosphate dehydrogenase (NAD(P)+): CAP31_12595.
- sn-Glycerol 3-phosphate <=> Glycerone phosphate. sn-Glycerol 3-phosphate + FAD <=> Glycerone phosphate + FADH2 (R00848, EC 1.1.5.3). Catalysed by glycerol-3-phosphate dehydrogenase subunit C: CAP31_09805.
- sn-Glycerol 3-phosphate <=> 1-Acyl-sn-glycerol 3-phosphate. Acyl phosphate + sn-Glycerol 3-phosphate <=> 1-Acyl-sn-glycerol 3-phosphate + Orthophosphate (R12241, EC 2.3.1.275). Catalysed by acyl phosphate:glycerol-3-phosphate acyltransferase: CAP31_04370.
- 1,2-Diacyl-sn-glycerol <=> Phosphatidate. ATP + 1,2-Diacyl-sn-glycerol <=> ADP + Phosphatidate (R02240, EC 2.7.1.107). Catalysed by diacylglycerol kinase (ATP): CAP31_00330.
- 1,2-Diacyl-sn-glycerol <=> 1,2-Diacyl-3-alpha-D-glucosyl-sn-glycerol. UDP-glucose + 1,2-Diacyl-sn-glycerol <=> UDP + 1,2-Diacyl-3-alpha-D-glucosyl-sn-glycerol (R10850, EC 2.4.1.337). Catalysed by 1,2-diacylglycerol 3-alpha-glucosyltransferase: CAP31_01110.
- [Glycine cleavage system H]-N6-octanoyl-L-lysine <=> Dihydrolipoylprotein (R12691). Catalysed by lipoyl synthase: CAP31_01885; lipoyl synthase: CAP31_01900.
- CDP-diacylglycerol <=> Phosphatidylglycerophosphate. CDP-diacylglycerol + sn-Glycerol 3-phosphate <=> CMP + Phosphatidylglycerophosphate (R01801, EC 2.7.8.5). Catalysed by CDP-diacylglycerol---glycerol-3-phosphate 3-phosphatidyltransferase: CAP31_02715.
- Phosphatidylglycerophosphate <=> Phosphatidylglycerol. Phosphatidylglycerophosphate + H2O <=> Phosphatidylglycerol + Orthophosphate (R02029, EC 3.1.3.27). Catalysed by phosphatidylglycerophosphatase A: CAP31_04190.
- CDP-diacylglycerol + Phosphatidylglycerol <=> Cardiolipin. Phosphatidylglycerol + CDP-diacylglycerol <=> Cardiolipin + CMP (R02030, EC 2.7.8.41). Catalysed by cardiolipin synthase (CMP-forming): CAP31_00845.
- Cardiolipin <=> Phosphatidylglycerol. 2 Phosphatidylglycerol <=> Cardiolipin + Glycerol (R07390, EC 2.7.8.-). Catalysed by cardiolipin synthase A/B: CAP31_04550, CAP31_06035.
- D-Glucose 6-phosphate <=> D-Glucose. ATP + D-Glucose <=> ADP + D-Glucose 6-phosphate (R00299, EC 2.7.1.2). Catalysed by glucokinase: CAP31_10300.
- D-Glucose 6-phosphate <=> D-Fructose 6-phosphate (R00771, EC 5.3.1.9). Catalysed by glucose-6-phosphate isomerase: CAP31_05800, CAP31_10305.
- Glutathione <=> Cys-Gly. Glutathione + H2O <=> Cys-Gly + L-Glutamate (R00494, EC 3.4.19.13). Catalysed by gamma-glutamyltranspeptidase / glutathione hydrolase: CAP31_05015.
- Cys-Gly <=> Glycine + L-Cysteine. Cys-Gly + H2O <=> L-Cysteine + Glycine (R00899, EC 3.4.11.1, 3.4.11.2). Catalysed by leucyl aminopeptidase: CAP31_06330, CAP31_10645; aminopeptidase N: CAP31_10715.
- Glutathione <=> (5-L-Glutamyl)-L-amino acid. Glutathione + L-Amino acid <=> Cys-Gly + (5-L-Glutamyl)-L-amino acid (R01262, EC 2.3.2.2). Catalysed by gamma-glutamyltranspeptidase / glutathione hydrolase: CAP31_05015.
- Glutathione <=> R-S-Glutathione. RX + Glutathione <=> Halide + R-S-Glutathione (R03522, EC 2.5.1.18). Catalysed by glutathione S-transferase: CAP31_00875, CAP31_03390.
- R-S-Glutathione <=> R-S-Cysteinylglycine. R-S-Glutathione + H2O <=> R-S-Cysteinylglycine + L-Glutamate (R03916, EC 2.3.2.2). Catalysed by gamma-glutamyltranspeptidase / glutathione hydrolase: CAP31_05015.
- R-S-Cysteinylglycine <=> S-Substituted L-cysteine. R-S-Cysteinylglycine + H2O <=> S-Substituted L-cysteine + Glycine (R04951, EC 3.4.11.1, 3.4.11.2). Catalysed by leucyl aminopeptidase: CAP31_06330, CAP31_10645; aminopeptidase N: CAP31_10715.
- ITP <=> IMP. ITP + H2O <=> IMP + Diphosphate (R00720, EC 3.6.1.66). Catalysed by XTP/dITP diphosphohydrolase: CAP31_13550.
- ITP <=> IDP. ATP + IDP <=> ADP + ITP (R00722, EC 2.7.4.6). Catalysed by nucleoside-diphosphate kinase: CAP31_10185.
- Ethanol <=> Acetaldehyde. Ethanol + NADP+ <=> Acetaldehyde + NADPH + H+ (R00746, EC 1.1.1.2). Catalysed by alcohol/geraniol dehydrogenase (NADP+): CAP31_04095.
- Ethanol <=> Acetaldehyde. Ethanol + NAD+ <=> Acetaldehyde + NADH + H+ (R00754, EC 1.1.1.1). Catalysed by S-(hydroxymethyl)glutathione dehydrogenase / alcohol dehydrogenase: CAP31_01570.
- Acyl-[acyl-carrier protein] <=> trans-2,3-Dehydroacyl-[acyl-carrier protein]. Acyl-[acyl-carrier protein] + NADP+ <=> trans-2,3-Dehydroacyl-[acyl-carrier protein] + NADPH + H+ (R01404, EC 1.3.1.10). Catalysed by enoyl-[acyl-carrier protein] reductase I: CAP31_08090.
- Cob(I)alamin <=> Cobamide coenzyme. ATP + Cob(I)alamin <=> Triphosphate + Cobamide coenzyme (R01492, EC 2.5.1.17). Catalysed by cob(I)alamin adenosyltransferase: CAP31_14140.
- Deoxycytidine <=> dCMP. dCMP + H2O <=> Deoxycytidine + Orthophosphate (R01664, EC 3.1.3.5). Catalysed by 5'/3'-nucleotidase: CAP31_03345.
- (R)-S-Lactoylglutathione <=> (R)-Lactate. (R)-S-Lactoylglutathione + H2O <=> Glutathione + (R)-Lactate (R01736, EC 3.1.2.6). Catalysed by hydroxyacylglutathione hydrolase: CAP31_07070, CAP31_08060.
- O-Acetyl-L-homoserine <=> L-Homoserine. Acetyl-CoA + L-Homoserine <=> CoA + O-Acetyl-L-homoserine (R01776, EC 2.3.1.31). Catalysed by homoserine O-acetyltransferase/O-succinyltransferase: CAP31_00590.
- N-Methylhistamine <=> Methylimidazole acetaldehyde. N-Methylhistamine + H2O + Oxygen <=> Methylimidazole acetaldehyde + Ammonia + Hydrogen peroxide (R04674, EC 1.4.3.4). Catalysed by monoamine oxidase: CAP31_00055.
- Nicotinamide-beta-riboside <=> Nicotinamide D-ribonucleotide. Nicotinamide D-ribonucleotide + H2O <=> Nicotinamide-beta-riboside + Orthophosphate (R02323, EC 3.1.3.5). Catalysed by 5'/3'-nucleotidase: CAP31_03345.
- Nicotinamide D-ribonucleotide <=> NAD+. ATP + Nicotinamide D-ribonucleotide <=> Diphosphate + NAD+ (R00137, EC 2.7.7.18). Catalysed by nicotinate-nucleotide adenylyltransferase: CAP31_02475.
- Nicotinamide D-ribonucleotide <=> Nicotinate D-ribonucleotide. Nicotinamide D-ribonucleotide + H2O <=> Nicotinate D-ribonucleotide + Ammonia (R02322, EC 3.5.1.42). Catalysed by nicotinamide-nucleotide amidase: CAP31_04195.
- Deoxyuridine <=> dUMP. dUMP + H2O <=> Deoxyuridine + Orthophosphate (R02102, EC 3.1.3.5). Catalysed by 5'/3'-nucleotidase: CAP31_03345.
- (R)-S-Lactoylglutathione <=> Methylglyoxal. (R)-S-Lactoylglutathione <=> Glutathione + Methylglyoxal (R02530, EC 4.4.1.5). Catalysed by lactoylglutathione lyase: CAP31_09675.
- beta-D-Fructose 6-phosphate <=> alpha-D-Glucose 6-phosphate. alpha-D-Glucose 6-phosphate <=> beta-D-Fructose 6-phosphate (R02740, EC 5.3.1.9). Catalysed by glucose-6-phosphate isomerase: CAP31_05800, CAP31_10305.
- 3-Oxoacyl-[acyl-carrier protein] <=> (3R)-3-Hydroxyacyl-[acyl-carrier protein]. (3R)-3-Hydroxyacyl-[acyl-carrier protein] + NADP+ <=> 3-Oxoacyl-[acyl-carrier protein] + NADPH + H+ (R02767, EC 1.1.1.100). Catalysed by 3-oxoacyl-[acyl-carrier protein] reductase: CAP31_04780, CAP31_06660, fabG.
- (3R)-3-Hydroxyacyl-[acyl-carrier protein] <=> trans-2,3-Dehydroacyl-[acyl-carrier protein]. (3R)-3-Hydroxyacyl-[acyl-carrier protein] <=> trans-2,3-Dehydroacyl-[acyl-carrier protein] + H2O (R10208, EC 4.2.1.59). Catalysed by 3-hydroxyacyl-[acyl-carrier-protein] dehydratase: CAP31_04610.
- UDP-N-acetylmuramoyl-L-alanine <=> UDP-N-acetylmuramoyl-L-alanyl-D-glutamate. ATP + UDP-N-acetylmuramoyl-L-alanine + D-Glutamate <=> ADP + Orthophosphate + UDP-N-acetylmuramoyl-L-alanyl-D-glutamate (R02783, EC 6.3.2.9). Catalysed by UDP-N-acetylmuramoylalanine--D-glutamate ligase: CAP31_02160.
- UDP-N-acetylmuramoyl-L-alanyl-gamma-D-glutamyl-L-lysine <=> UDPMurNAc(oyl-L-Ala-D-gamma-Glu-L-Lys-D-Ala-D-Ala). ATP + UDP-N-acetylmuramoyl-L-alanyl-gamma-D-glutamyl-L-lysine + D-Alanyl-D-alanine <=> ADP + Orthophosphate + UDPMurNAc(oyl-L-Ala-D-gamma-Glu-L-Lys-D-Ala-D-Ala) (R04573, EC 6.3.2.10). Catalysed by UDP-N-acetylmuramoyl-tripeptide--D-alanyl-D-alanine ligase: CAP31_02150.
- UDPMurNAc(oyl-L-Ala-D-gamma-Glu-L-Lys-D-Ala-D-Ala) <=> MurAc(oyl-L-Ala-D-gamma-Glu-L-Lys-D-Ala-D-Ala)-diphospho-undecaprenol. UDPMurNAc(oyl-L-Ala-D-gamma-Glu-L-Lys-D-Ala-D-Ala) + di-trans,poly-cis-Undecaprenyl phosphate <=> UMP + MurAc(oyl-L-Ala-D-gamma-Glu-L-Lys-D-Ala-D-Ala)-diphospho-undecaprenol (R05629, EC 2.7.8.13). Catalysed by phospho-N-acetylmuramoyl-pentapeptide-transferase: CAP31_02155.
- MurAc(oyl-L-Ala-D-gamma-Glu-L-Lys-D-Ala-D-Ala)-diphospho-undecaprenol <=> Undecaprenyl-diphospho-N-acetylmuramoyl-(N-acetylglucosamine)-L-alanyl-gamma-D-glutamyl-L-lysyl-D-alanyl-D-alanine. MurAc(oyl-L-Ala-D-gamma-Glu-L-Lys-D-Ala-D-Ala)-diphospho-undecaprenol + UDP-N-acetyl-alpha-D-glucosamine <=> Undecaprenyl-diphospho-N-acetylmuramoyl-(N-acetylglucosamine)-L-alanyl-gamma-D-glutamyl-L-lysyl-D-alanyl-D-alanine + UDP (R05662, EC 2.4.1.227). Catalysed by UDP-N-acetylglucosamine--N-acetylmuramyl-(pentapeptide) pyrophosphoryl-undecaprenol N-acetylglucosamine transferase: CAP31_02170.
- XTP <=> Xanthosine 5'-phosphate. XTP + H2O <=> Xanthosine 5'-phosphate + Diphosphate (R02720, EC 3.6.1.66). Catalysed by XTP/dITP diphosphohydrolase: CAP31_13550.
- 5-Hydroxyindoleacetaldehyde <=> Serotonin. Serotonin + H2O + Oxygen <=> 5-Hydroxyindoleacetaldehyde + Ammonia + Hydrogen peroxide (R02908, EC 1.4.3.4). Catalysed by monoamine oxidase: CAP31_00055.
- UDP-N-acetylmuramoyl-L-alanine <=> UDP-N-acetylmuramate. ATP + UDP-N-acetylmuramate + L-Alanine <=> ADP + Orthophosphate + UDP-N-acetylmuramoyl-L-alanine (R03193, EC 6.3.2.8). Catalysed by UDP-N-acetylmuramate--alanine ligase: CAP31_02175.
- 3'-AMP <=> Adenosine. 3'-AMP + H2O <=> Adenosine + Orthophosphate (R01562, EC 3.1.3.6). Catalysed by 5'/3'-nucleotidase: CAP31_03345.
- 3'-UMP <=> Uridine. 3'-UMP + H2O <=> Uridine + Orthophosphate (R01877, EC 3.1.3.6). Catalysed by 5'/3'-nucleotidase: CAP31_03345.
- Cyanate <=> Carbamate. Cyanate + H+ + HCO3- <=> CO2 + Carbamate (R03546, EC 4.2.1.104). Catalysed by cyanate lyase: CAP31_01340.
- Carbamate <=> Carbamoyl phosphate. ATP + Carbamate <=> ADP + Carbamoyl phosphate (R01395, EC 6.3.5.5). Catalysed by carbamoyl-phosphate synthase large subunit: carB; carbamoyl-phosphate synthase small subunit: CAP31_02745.
- Hydrogen selenide <=> Selenophosphoric acid. ATP + Hydrogen selenide + H2O <=> AMP + Selenophosphoric acid + Orthophosphate (R03595, EC 2.7.9.3). Catalysed by selenide, water dikinase: CAP31_09370.
- Selenophosphoric acid <=> L-Selenocysteinyl-tRNA(Sec). L-Seryl-tRNA(Sec) + Selenophosphoric acid <=> L-Selenocysteinyl-tRNA(Sec) + Orthophosphate (R08219, EC 2.9.1.1). Catalysed by L-seryl-tRNA(Ser) seleniumtransferase: CAP31_07115.
- Glutaminyl-tRNA <=> L-Glutamine. ATP + L-Glutamine + tRNA(Gln) <=> AMP + Diphosphate + Glutaminyl-tRNA (R03652, EC 6.1.1.18). Catalysed by glutaminyl-tRNA synthetase: CAP31_07035.
- Aminoacetone <=> Methylglyoxal. Aminoacetone + H2O + Oxygen <=> Methylglyoxal + Ammonia + Hydrogen peroxide (R02529, EC 1.4.3.4). Catalysed by monoamine oxidase: CAP31_00055.
- Phylloquinone <=> Phylloquinol. Phylloquinone + NADH + H+ <=> Phylloquinol + NAD+ (R03816, EC 1.6.5.2). Catalysed by NAD(P)H dehydrogenase (quinone): CAP31_09430.
- Glutaminyl-tRNA <=> L-Glutamyl-tRNA(Gln). Glutaminyl-tRNA + L-Glutamate + Orthophosphate + ADP <=> L-Glutamyl-tRNA(Gln) + L-Glutamine + ATP + H2O (R03905, EC 6.3.5.7). Catalysed by aspartyl-tRNA(Asn)/glutamyl-tRNA(Gln) amidotransferase subunit A: CAP31_12380; aspartyl-tRNA(Asn)/glutamyl-tRNA(Gln) amidotransferase subunit B: gatB (CAP31_12375); aspartyl-tRNA(Asn)/glutamyl-tRNA(Gln) amidotransferase subunit C: CAP31_12385.
- 3'-CMP <=> Cytidine. 3'-CMP + H2O <=> Cytidine + Orthophosphate (R02370, EC 3.1.3.6). Catalysed by 5'/3'-nucleotidase: CAP31_03345.
- 5-Hydroxykynurenamine <=> 4,6-Dihydroxyquinoline. 5-Hydroxykynurenamine + H2O + Oxygen <=> 4,6-Dihydroxyquinoline + Ammonia + Hydrogen peroxide + H2O (R04908, EC 1.4.3.4). Catalysed by monoamine oxidase: CAP31_00055.
- 5-Hydroxykynurenamine <=> 5-Hydroxykynurenine. 5-Hydroxykynurenamine + CO2 <=> 5-Hydroxykynurenine (R04909, EC 4.1.1.28). Catalysed by aromatic-L-amino-acid/L-tryptophan decarboxylase: CAP31_05235.
- L-Selenocystathionine <=> Selenohomocysteine. L-Selenocystathionine + H2O <=> Selenohomocysteine + Ammonia + Pyruvate (R04941, EC 4.4.1.13). Catalysed by cysteine-S-conjugate beta-lyase: CAP31_11745.
- Selenohomocysteine <=> L-Selenomethionine. Selenohomocysteine + 5-Methyltetrahydropteroyltri-L-glutamate <=> L-Selenomethionine + Tetrahydropteroyltri-L-glutamate (R09365, EC 2.1.1.13, 2.1.1.14). Catalysed by 5-methyltetrahydrofolate--homocysteine methyltransferase: CAP31_13800; 5-methyltetrahydropteroyltriglutamate--homocysteine methyltransferase: CAP31_05610.
- L-Selenomethionine <=> Selenomethionyl-tRNA(Met). ATP + L-Selenomethionine + tRNA(Met) <=> AMP + Diphosphate + Selenomethionyl-tRNA(Met) (R04773, EC 6.1.1.10). Catalysed by methionyl-tRNA synthetase: CAP31_05540.
- Guanosine 3'-phosphate <=> Guanosine. Guanosine 3'-phosphate + H2O <=> Guanosine + Orthophosphate (R02148, EC 3.1.3.6). Catalysed by 5'/3'-nucleotidase: CAP31_03345.
- trans-3-Chloroallyl aldehyde <=> trans-3-Chloro-2-propene-1-ol. trans-3-Chloro-2-propene-1-ol + NAD+ <=> trans-3-Chloroallyl aldehyde + NADH + H+ (R05233, EC 1.1.1.1). Catalysed by S-(hydroxymethyl)glutathione dehydrogenase / alcohol dehydrogenase: CAP31_01570.
- cis-3-Chloroallyl aldehyde <=> cis-3-Chloro-2-propene-1-ol. cis-3-Chloro-2-propene-1-ol + NAD+ <=> cis-3-Chloroallyl aldehyde + NADH + H+ (R05234, EC 1.1.1.1). Catalysed by S-(hydroxymethyl)glutathione dehydrogenase / alcohol dehydrogenase: CAP31_01570.
- Chloroacetic acid <=> Glycolate. Chloroacetic acid + H2O <=> Glycolate + Hydrochloric acid (R05287, EC 3.8.1.2). Catalysed by 2-haloacid dehalogenase: CAP31_03185, CAP31_07715.
- (R)-Lipoate <=> Lipoyl-AMP. ATP + (R)-Lipoate <=> Diphosphate + Lipoyl-AMP (R07770, EC 6.3.1.20). Catalysed by lipoate---protein ligase: CAP31_01890.
- (S)-2-Aminobutanoate <=> 2-Oxobutanoate. (S)-2-Aminobutanoate + 2-Oxoglutarate <=> 2-Oxobutanoate + L-Glutamate (R10991, EC 2.6.1.42). Catalysed by branched-chain amino acid aminotransferase: CAP31_04910.
- (S)-2-Aminobutanoate <=> gamma-L-Glutamyl-L-2-aminobutyrate. ATP + L-Glutamate + (S)-2-Aminobutanoate <=> ADP + Orthophosphate + gamma-L-Glutamyl-L-2-aminobutyrate (R10993, EC 6.3.2.2). Catalysed by glutamate---cysteine ligase: CAP31_04225.
- gamma-L-Glutamyl-L-2-aminobutyrate <=> Ophthalmate. ATP + gamma-L-Glutamyl-L-2-aminobutyrate + Glycine <=> ADP + Orthophosphate + Ophthalmate (R10994, EC 6.3.2.3). Catalysed by glutathione synthase: CAP31_04230.
- (R)-Lipoate <=> Enzyme N6-(lipoyl)lysine. ATP + (R)-Lipoate + [Lipoyl-carrier protein]-L-lysine <=> Protein N6-(lipoyl)lysine + AMP + Diphosphate (R11143, EC 6.3.1.20). Catalysed by lipoate---protein ligase: CAP31_01890.
- H. pylori KDO2-lipid IVA <=> Stearoyl-KDO2-lipid IVA. Octadecanoyl-[acyl-carrier protein] + H. pylori KDO2-lipid IVA <=> Stearoyl-KDO2-lipid IVA + Acyl-carrier protein (R12193, EC 2.3.1.-). Catalysed by Kdo2-lipid IVA lauroyltransferase/acyltransferase: CAP31_01205, CAP31_01210.
- Acyl-[acyl-carrier protein] <=> Acyl phosphate. Acyl-[acyl-carrier protein] + Orthophosphate <=> Acyl phosphate + Acyl-carrier protein (R12240, EC 2.3.1.274). Catalysed by phosphate acyltransferase: CAP31_08015.
- (R)-Lipoate <=> Lipoylprotein. ATP + (R)-Lipoate + Glycine cleavage system H <=> Lipoylprotein + AMP + Diphosphate (R12433, EC 6.3.1.20). Catalysed by lipoate---protein ligase: CAP31_01890.
- Dihydrolipoate <=> Dihydrolipoyl-AMP. ATP + Dihydrolipoate <=> Dihydrolipoyl-AMP + Diphosphate (R12434). Catalysed by lipoate---protein ligase: CAP31_01890.
- Acyl-[acyl-carrier protein] + Malonyl-[acyl-carrier protein] <=> 3-Oxoacyl-[acyl-carrier protein] + CO2 + Acyl-carrier protein (R02768, EC 2.3.1.179, 2.3.1.41). Catalysed by 3-oxoacyl-[acyl-carrier-protein] synthase I: CAP31_04795; 3-oxoacyl-[acyl-carrier-protein] synthase II: CAP31_07990.

Other genes on the map
- CAP31_10685: cytochrome C subunit protein [K00404; EC 7.1.1.9]
- CAP31_13450: cytochrome-c oxidase, cbb3-type subunit I [K00404; EC 7.1.1.9]
- CAP31_10680: hypothetical protein [K00405]
- CAP31_13445: cytochrome-c oxidase, cbb3-type subunit II [K00405]
- CAP31_13435: cytochrome-c oxidase, cbb3-type subunit III [K00406]
- CAP31_03410: ubiquinol-cytochrome c reductase iron-sulfur subunit [K00411; EC 7.1.1.8]
- CAP31_03415: cytochrome b [K00412]
- CAP31_03420: cytochrome c1 [K00413]
- CAP31_11165: cytochrome bd-I oxidase subunit CydX [K00424; EC 7.1.1.7]
- CAP31_12890: acyl-CoA desaturase [K00507; EC 1.14.19.1]
- CAP31_13500: plasma-membrane proton-efflux P-type ATPase [K01535; EC 7.1.2.1]
- CAP31_09645: F0F1 ATP synthase subunit A [K02108]
- CAP31_14440: F0F1 ATP synthase subunit A [K02108]
- CAP31_09635: F0F1 ATP synthase subunit B [K02109]
- CAP31_14430: F0F1 ATP synthase subunit B [K02109]
- CAP31_09640: ATP synthase F0 subunit C [K02110]
- CAP31_14435: ATP F0F1 synthase subunit C [K02110]
- CAP31_09630: F0F1 ATP synthase subunit alpha [K02111; EC 7.1.2.2, 7.2.2.1]
- CAP31_14420: F0F1 ATP synthase subunit alpha [K02111; EC 7.1.2.2, 7.2.2.1]
- CAP31_09665: F0F1 ATP synthase subunit beta [K02112; EC 7.1.2.2, 7.2.2.1]
- CAP31_14410: F0F1 ATP synthase subunit beta [K02112; EC 7.1.2.2, 7.2.2.1]
- CAP31_14425: F0F1 ATP synthase subunit delta [K02113]
- CAP31_09660: F0F1 ATP synthase subunit epsilon [K02114]
- CAP31_14405: F0F1 ATP synthase subunit epsilon [K02114]
- CAP31_09625: F0F1 ATP synthase subunit gamma [K02115]
- CAP31_14415: F0F1 ATP synthase subunit gamma [K02115]
- CAP31_07370: hypothetical protein [K02843; EC 2.4.99.24]
- CAP31_02140: cell division protein [K03587; EC 3.4.16.4]
- CAP31_00320: monofunctional biosynthetic peptidoglycan transglycosylase [K03814; EC 2.4.99.28]
- CAP31_02345: penicillin-binding protein [K05366; EC 2.4.99.28, 3.4.16.4]
- CAP31_06305: hypothetical protein [K05367; EC 2.4.99.28]
- CAP31_12405: penicillin-binding protein 2 [K05515; EC 3.4.16.4]
- CAP31_12420: peptidase [K07258; EC 3.4.16.4]
- CAP31_13490: hypothetical protein [K07258; EC 3.4.16.4]
- CAP31_13675: D-alanyl-D-alanine carboxypeptidase/D-alanyl-D-alanine-endopeptidase [K07259; EC 3.4.16.4, 3.4.21.-]
- CAP31_00445: cytochrome C [K08738]
- CAP31_08905: cytochrome C [K08738]

Modules complete in this genome
- Valine/isoleucine biosynthesis, pyruvate => valine / 2-oxobutanoate => isoleucine (M00019)
- Shikimate pathway, phosphoenolpyruvate + erythrose-4P => chorismate (M00022)
- Tryptophan biosynthesis, chorismate => tryptophan (M00023)
- Tetrahydrofolate biosynthesis, GTP => THF (M00126)
- Histidine biosynthesis, PRPP => histidine (M00026)
- Ornithine biosynthesis, glutamate => ornithine (M00028)
- De novo purine biosynthesis, PRPP + glutamine => IMP (M00048)
- Adenine ribonucleotide biosynthesis, IMP => ADP,ATP (M00049)
- Guanine ribonucleotide biosynthesis, IMP => GDP,GTP (M00050)
- Pyrimidine ribonucleotide biosynthesis, UMP => UDP/UTP,CDP/CTP (M00052)
- Deoxyribonucleotide biosynthesis, ADP/GDP/CDP/UDP => dATP/dGTP/dCTP/dUTP (M00053)
- beta-Oxidation, acyl-CoA synthesis (M00086)
- CMP-KDO biosynthesis, ribulose-5P => CMP-KDO (M00063)
- ADP-LDmanHep biosynthesis, sedoheptulose-7P => ADP-LDmanHep (M00064)
- Cytochrome bd ubiquinol oxidase (M00153)
- Succinate dehydrogenase, prokaryotes (M00149)
- Citrate cycle, first carbon oxidation, oxaloacetate => 2-oxoglutarate (M00010)
- Glycolysis, core module involving three-carbon compounds (M00002)
- Pentose phosphate pathway (Pentose phosphate cycle) (M00004)
- PRPP biosynthesis, ribose-5P => PRPP (M00005)
- Pentose phosphate pathway, oxidative phase, glucose-6P => ribulose-5P (M00006)
- NAD biosynthesis, aspartate => quinolinate => NAD (M00115)
- Ubiquinone biosynthesis, prokaryotes, chorismate (+ polyprenyl-PP) => ubiquinol (M00117)
- Glutathione biosynthesis, glutamate => glutathione (M00118)
- Pentose phosphate pathway, non-oxidative phase, fructose-6P => ribose-5P (M00007)
- Proline biosynthesis, glutamate => proline (M00015)
- Lysine biosynthesis, succinyl-DAP pathway, aspartate => lysine (M00016)
- Threonine biosynthesis, aspartate => homoserine => threonine (M00018)
- Cobalamin biosynthesis, cobyrinate a,c-diamide => cobalamin (M00122)
- Biotin biosynthesis, pimeloyl-ACP/CoA => biotin (M00123)
- Assimilatory sulfate reduction, sulfate => H2S (M00176)
- Cytochrome bc1 complex respiratory unit (M00151)
- UDP-Glc biosynthesis, Glc => UDP-Glc (M00549)
- Glycine cleavage system (M00621)
- Assimilatory nitrate reduction, nitrate => ammonia (M00531)
- Sulfur oxidation, SOX system, thiosulfate => sulfate (M00595)
- Trehalose biosynthesis, D-glucose-1P => trehalose (M00565)
- Isoleucine biosynthesis, threonine => 2-oxobutanoate => isoleucine (M00570)
- Pimeloyl-ACP biosynthesis, BioC-BioH pathway, malonyl-ACP => pimeloyl-ACP (M00572)
- F-type ATPase, prokaryotes and chloroplasts (M00157)
- Leucine biosynthesis, 2-oxoisovalerate => 2-oxoisocaproate (M00432)
- Fatty acid biosynthesis, initiation (M00082)
- Fatty acid biosynthesis, elongation (M00083)
- Phosphatidylethanolamine (PE) biosynthesis, PA => PS => PE (M00093)
- Reductive pentose phosphate cycle (Calvin cycle) (M00165)
- Nitrogen fixation, nitrogen => ammonia (M00175)
- Arginine biosynthesis, ornithine => arginine (M00844)
- dTDP-L-Rha biosynthesis, Glc-1P => dTDP-L-Rha (M00793)
- Glycogen biosynthesis, glucose-1P => glycogen/starch (M00854)
- Lipoic acid biosynthesis, plants and bacteria, octanoyl-ACP => dihydrolipoyl-E2/H (M00881)
- Molybdenum cofactor biosynthesis, GTP => molybdenum cofactor (M00880)
- Pyrimidine deoxyribonucleotide biosynthesis, UDP => dTTP (M00938)
- UDP-GlcNAc biosynthesis, prokaryotes, Fru-6P => UDP-GlcNAc (M00909)
- UDP-MurNAc biosynthesis, Fru-6P => UDP-MurNAc (M00995)
- GDP-D-Rha4N biosynthesis, Fru-6P => GDP-D-Rha4N (M01006)
- UDP-MurNAc biosynthesis, anhMurNAc => UDP-MurNAc (M00996)
- GDP-Man biosynthesis, Fru-6P => GDP-Man (M01000)
- GDP-6-deoxy-Tal biosynthesis, GDP-Man => GDP-6-deoxy-Tal (M01019)
